. (ModelSEED/MicrobiomeNotebooks): Vitamin B6 metabolism
Organism: Coprococcus comes ATCC 27758
5 reactions and 3 genes.
The model file names no subsystems; reactions are grouped by the subsystem or pathway that their identifiers have in BiGG, VMH, KEGG or MetaCyc, so a group may be only a fragment of its pathway.

- ATP + Pyridoxal => ADP + Pyridoxal phosphate + H+ in the cytosol. ATP:pyridoxal 5'-phosphotransferase (EC 2.7.1.35), encoded by GDGJDA_05600.
- H2O + 4-(Phosphonooxy)-threonine => Phosphate + 4-Hydroxy-L-threonine in the cytosol. O-Phospho-4-hydroxy-L-threonine phospho-lyase (adding water) (EC 4.2.3.1), encoded by GDGJDA_04625.
- ATP + Pyridoxol => ADP + H+ + Pyridoxine phosphate in the cytosol. ATP:pyridoxine 5'-phosphotransferase (EC 2.7.1.-, 2.7.1.35), encoded by GDGJDA_05600.
- ATP + PM => ADP + H+ + Pyridoxamine phosphate in the cytosol. ATP:pyridoxal 5'-phosphotransferase (EC 2.7.1.35), encoded by GDGJDA_05600.
- 2-Oxoglutarate + 4-(Phosphonooxy)-threonine <=> L-Glutamate + 2-Oxo-3-hydroxy-4-phosphobutanoate in the cytosol. O-Phospho-4-hydroxy-L-threonine:2-oxoglutarate aminotransferase (EC 2.6.1.52), encoded by GDGJDA_10075.